One subsystem of The Consensus Genome-Scale Metabolic Model of Yeast (hongzhonglu/digital_cell_course), a genome-scale metabolic model of Saccharomyces cerevisiae S288C: 243 reactions and 22 genes (part 1 of 2).

1. alcohol dehydrogenase (glycerol, NADP), EC 1.1.1.-, 1.1.1.21
   D-glyceraldehyde + H+ + NADPH → glycerol + NADP(+)  (cytoplasm)
   Genes: YPR1 [YDR368W] or GRE3 [YHR104W]
   Evidence: PMID 12210903
   KEGG R01041; MetaNetX MNXR95711

2. dihydroxyacetone kinase, EC 2.7.1.28, 2.7.1.29
   ATP + glycerone → ADP + dihydroxyacetone phosphate + H+  (cytoplasm)
   Genes: DAK2 [YFL053W] or DAK1 [YML070W]
   KEGG R01011; MetaNetX MNXR97361

3. glycerol-3-phosphatase, EC 3.1.3.21
   glycerol 3-phosphate + H2O → glycerol + phosphate  (cytoplasm)
   Genes: GPP2 [YER062C] or GPP1 [YIL053W]
   KEGG R00841; MetaNetX MNXR99894

4. glycerol-3-phosphate acyltransferase (16:0), ER membrane, EC 2.3.1.15, 2.3.1.42
   2 H+ + palmitoyl-CoA + glycerol 3-phosphate → CoA + 1-acyl-sn-glycerol 3-phosphate (16:0)  (endoplasmic reticulum membrane)
   Genes: SCT1 [YBL011W] or GPT2 [YKR067W]
   Evidence: PMID 22345606
   Note: model.S(1281,1000) curated (PR #222)

5. 1-acyl-sn-glycerol-3-phosphate acyltransferase (1-16:0, 2-16:1), ER membrane, EC 2.3.1.23, 2.3.1.51
   palmitoleoyl-CoA(4-) + 1-acyl-sn-glycerol 3-phosphate (16:0) → CoA + phosphatidate (1-16:0, 2-16:1)  (endoplasmic reticulum membrane)
   Genes: ALE1 [YOR175C]
   Evidence: PMID 22345606

6. 1-acyl-sn-glycerol-3-phosphate acyltransferase (1-16:0, 2-18:1), ER membrane, EC 2.3.1.23, 2.3.1.51
   oleoyl-CoA + 1-acyl-sn-glycerol 3-phosphate (16:0) → CoA + phosphatidate (1-16:0, 2-18:1)  (endoplasmic reticulum membrane)
   Genes: SLC1 [YDL052C] or ALE1 [YOR175C]
   Evidence: PMID 22345606

7. glycerol-3-phosphate acyltransferase (16:1), ER membrane, EC 2.3.1.15, 2.3.1.42
   2 H+ + palmitoleoyl-CoA(4-) + glycerol 3-phosphate → CoA + 1-acyl-sn-glycerol 3-phosphate (16:1)  (endoplasmic reticulum membrane)
   Genes: SCT1 [YBL011W] or GPT2 [YKR067W]
   Evidence: PMID 22345606
   Note: model.S(1281,1001) curated (PR #222)

8. 1-acyl-sn-glycerol-3-phosphate acyltransferase (1-16:1, 2-16:1), ER membrane, EC 2.3.1.23, 2.3.1.51
   palmitoleoyl-CoA(4-) + 1-acyl-sn-glycerol 3-phosphate (16:1) → CoA + phosphatidate (1-16:1, 2-16:1)  (endoplasmic reticulum membrane)
   Genes: ALE1 [YOR175C]
   Evidence: PMID 22345606

9. PA phosphatase (1-16:1, 2-16:1), ER membrane, EC 3.1.3.4
   H2O + phosphatidate (1-16:1, 2-16:1) → 2 H+ + phosphate + diglyceride (1-16:1, 2-16:1)  (endoplasmic reticulum membrane)
   Genes: PAH1 [YMR165C]
   Evidence: PMID 22345606
   Note: model.S(1281,1038) curated (PR #222)

10. diacylglycerol acyltransferase (1-16:1, 2-16:1, 3-16:0), ER membrane, EC 2.3.1.20, 2.3.1.22, 2.3.1.26
   palmitoyl-CoA + diglyceride (1-16:1, 2-16:1) → CoA + triglyceride (1-16:1, 2-16:1, 3-16:0)  (endoplasmic reticulum membrane)
   Genes: ARE1 [YCR048W] or ARE2 [YNR019W] or DGA1 [YOR245C]
   Evidence: PMID 22345606

11. diacylglycerol acyltransferase (1-16:1, 2-16:1, 3-16:1), ER membrane, EC 2.3.1.20, 2.3.1.22, 2.3.1.26
   palmitoleoyl-CoA(4-) + diglyceride (1-16:1, 2-16:1) → CoA + triglyceride (1-16:1, 2-16:1, 3-16:1)  (endoplasmic reticulum membrane)
   Genes: ARE1 [YCR048W] or ARE2 [YNR019W] or DGA1 [YOR245C]
   Evidence: PMID 22345606

12. PE (1-16:0, 2-16:1) diacylglycerol (1-16:1, 2-16:1) acyltransferase, ER membrane, EC 2.3.1.158
   diglyceride (1-16:1, 2-16:1) + phosphatidylethanolamine (1-16:0, 2-16:1) ⇌ triglyceride (1-16:1, 2-16:1, 3-16:1) + 1-acylglycerophosphoethanolamine (16:0)  (endoplasmic reticulum membrane)
   Genes: LRO1 [YNR008W]
   Evidence: PMID 22345606

13. PE (1-16:1, 2-16:1) diacylglycerol (1-16:1, 2-16:1) acyltransferase, ER membrane, EC 2.3.1.158
   diglyceride (1-16:1, 2-16:1) + phosphatidylethanolamine (1-16:1, 2-16:1) ⇌ triglyceride (1-16:1, 2-16:1, 3-16:1) + 1-acylglycerophosphoethanolamine (16:1)  (endoplasmic reticulum membrane)
   Genes: LRO1 [YNR008W]
   Evidence: PMID 22345606

14. PE (1-18:0, 2-16:1) diacylglycerol (1-16:1, 2-16:1) acyltransferase, ER membrane, EC 2.3.1.158
   diglyceride (1-16:1, 2-16:1) + phosphatidylethanolamine (1-18:0, 2-16:1) ⇌ triglyceride (1-16:1, 2-16:1, 3-16:1) + 1-acylglycerophosphoethanolamine (18:0)  (endoplasmic reticulum membrane)
   Genes: LRO1 [YNR008W]
   Evidence: PMID 22345606

15. PE (1-18:1, 2-16:1) diacylglycerol (1-16:1, 2-16:1) acyltransferase, ER membrane, EC 2.3.1.158
   diglyceride (1-16:1, 2-16:1) + phosphatidylethanolamine (1-18:1, 2-16:1) ⇌ triglyceride (1-16:1, 2-16:1, 3-16:1) + 1-acylglycerophosphoethanolamine (18:1)  (endoplasmic reticulum membrane)
   Genes: LRO1 [YNR008W]
   Evidence: PMID 22345606

16. PC (1-16:0, 2-16:1) diacylglycerol (1-16:1, 2-16:1) acyltransferase, ER membrane, EC 2.3.1.158
   diglyceride (1-16:1, 2-16:1) + phosphatidylcholine (1-16:0, 2-16:1) ⇌ triglyceride (1-16:1, 2-16:1, 3-16:1) + 1-acylglycerophosphocholine (16:0)  (endoplasmic reticulum membrane)
   Genes: LRO1 [YNR008W]
   Evidence: PMID 22345606

17. PC (1-16:1, 2-16:1) diacylglycerol (1-16:1, 2-16:1) acyltransferase, ER membrane, EC 2.3.1.158
   diglyceride (1-16:1, 2-16:1) + phosphatidylcholine (1-16:1, 2-16:1) ⇌ triglyceride (1-16:1, 2-16:1, 3-16:1) + 1-acylglycerophosphocholine (16:1)  (endoplasmic reticulum membrane)
   Genes: LRO1 [YNR008W]
   Evidence: PMID 22345606

18. PC (1-18:0, 2-16:1) diacylglycerol (1-16:1, 2-16:1) acyltransferase, ER membrane, EC 2.3.1.158
   diglyceride (1-16:1, 2-16:1) + phosphatidylcholine (1-18:0, 2-16:1) ⇌ triglyceride (1-16:1, 2-16:1, 3-16:1) + 1-acylglycerophosphocholine (18:0)  (endoplasmic reticulum membrane)
   Genes: LRO1 [YNR008W]
   Evidence: PMID 22345606

19. PC (1-18:1, 2-16:1) diacylglycerol (1-16:1, 2-16:1) acyltransferase, ER membrane, EC 2.3.1.158
   diglyceride (1-16:1, 2-16:1) + phosphatidylcholine (1-18:1, 2-16:1) ⇌ triglyceride (1-16:1, 2-16:1, 3-16:1) + 1-acylglycerophosphocholine (18:1)  (endoplasmic reticulum membrane)
   Genes: LRO1 [YNR008W]
   Evidence: PMID 22345606

20. PC (1-18:1, 2-16:1) diacylglycerol (1-16:0, 2-16:1) acyltransferase, ER membrane, EC 2.3.1.158
   diglyceride (1-16:0, 2-16:1) + phosphatidylcholine (1-18:1, 2-16:1) ⇌ triglyceride (1-16:0, 2-16:1, 3-16:1) + 1-acylglycerophosphocholine (18:1)  (endoplasmic reticulum membrane)
   Genes: LRO1 [YNR008W]
   Evidence: PMID 22345606

21. PE (1-16:0, 2-16:1) diacylglycerol (1-16:0, 2-16:1) acyltransferase, ER membrane, EC 2.3.1.158
   diglyceride (1-16:0, 2-16:1) + phosphatidylethanolamine (1-16:0, 2-16:1) ⇌ triglyceride (1-16:0, 2-16:1, 3-16:1) + 1-acylglycerophosphoethanolamine (16:0)  (endoplasmic reticulum membrane)
   Genes: LRO1 [YNR008W]
   Evidence: PMID 22345606

22. PE (1-16:1, 2-16:1) diacylglycerol (1-16:0, 2-16:1) acyltransferase, ER membrane, EC 2.3.1.158
   diglyceride (1-16:0, 2-16:1) + phosphatidylethanolamine (1-16:1, 2-16:1) ⇌ triglyceride (1-16:0, 2-16:1, 3-16:1) + 1-acylglycerophosphoethanolamine (16:1)  (endoplasmic reticulum membrane)
   Genes: LRO1 [YNR008W]
   Evidence: PMID 22345606

23. PE (1-18:0, 2-16:1) diacylglycerol (1-16:0, 2-16:1) acyltransferase, ER membrane, EC 2.3.1.158
   diglyceride (1-16:0, 2-16:1) + phosphatidylethanolamine (1-18:0, 2-16:1) ⇌ triglyceride (1-16:0, 2-16:1, 3-16:1) + 1-acylglycerophosphoethanolamine (18:0)  (endoplasmic reticulum membrane)
   Genes: LRO1 [YNR008W]
   Evidence: PMID 22345606

24. PE (1-18:1, 2-16:1) diacylglycerol (1-16:0, 2-16:1) acyltransferase, ER membrane, EC 2.3.1.158
   diglyceride (1-16:0, 2-16:1) + phosphatidylethanolamine (1-18:1, 2-16:1) ⇌ triglyceride (1-16:0, 2-16:1, 3-16:1) + 1-acylglycerophosphoethanolamine (18:1)  (endoplasmic reticulum membrane)
   Genes: LRO1 [YNR008W]
   Evidence: PMID 22345606

25. PC (1-16:0, 2-16:1) diacylglycerol (1-16:0, 2-16:1) acyltransferase, ER membrane, EC 2.3.1.158
   diglyceride (1-16:0, 2-16:1) + phosphatidylcholine (1-16:0, 2-16:1) ⇌ triglyceride (1-16:0, 2-16:1, 3-16:1) + 1-acylglycerophosphocholine (16:0)  (endoplasmic reticulum membrane)
   Genes: LRO1 [YNR008W]
   Evidence: PMID 22345606

26. PC (1-16:1, 2-16:1) diacylglycerol (1-16:0, 2-16:1) acyltransferase, ER membrane, EC 2.3.1.158
   diglyceride (1-16:0, 2-16:1) + phosphatidylcholine (1-16:1, 2-16:1) ⇌ triglyceride (1-16:0, 2-16:1, 3-16:1) + 1-acylglycerophosphocholine (16:1)  (endoplasmic reticulum membrane)
   Genes: LRO1 [YNR008W]
   Evidence: PMID 22345606

27. PC (1-18:0, 2-16:1) diacylglycerol (1-16:0, 2-16:1) acyltransferase, ER membrane, EC 2.3.1.158
   diglyceride (1-16:0, 2-16:1) + phosphatidylcholine (1-18:0, 2-16:1) ⇌ triglyceride (1-16:0, 2-16:1, 3-16:1) + 1-acylglycerophosphocholine (18:0)  (endoplasmic reticulum membrane)
   Genes: LRO1 [YNR008W]
   Evidence: PMID 22345606

28. PC (1-18:0, 2-18:1) diacylglycerol (1-16:0, 2-16:1) acyltransferase, ER membrane, EC 2.3.1.158
   diglyceride (1-16:0, 2-16:1) + phosphatidylcholine (1-18:0, 2-18:1) ⇌ triglyceride (1-16:0, 2-16:1, 3-18:1) + 1-acylglycerophosphocholine (18:0)  (endoplasmic reticulum membrane)
   Genes: LRO1 [YNR008W]
   Evidence: PMID 22345606

29. PE (1-16:0, 2-18:1) diacylglycerol (1-16:0, 2-16:1) acyltransferase, ER membrane, EC 2.3.1.158
   diglyceride (1-16:0, 2-16:1) + phosphatidylethanolamine (1-16:0, 2-18:1) ⇌ triglyceride (1-16:0, 2-16:1, 3-18:1) + 1-acylglycerophosphoethanolamine (16:0)  (endoplasmic reticulum membrane)
   Genes: LRO1 [YNR008W]
   Evidence: PMID 22345606

30. PE (1-16:1, 2-18:1) diacylglycerol (1-16:0, 2-16:1) acyltransferase, ER membrane, EC 2.3.1.158
   diglyceride (1-16:0, 2-16:1) + phosphatidylethanolamine (1-16:1, 2-18:1) ⇌ triglyceride (1-16:0, 2-16:1, 3-18:1) + 1-acylglycerophosphoethanolamine (16:1)  (endoplasmic reticulum membrane)
   Genes: LRO1 [YNR008W]
   Evidence: PMID 22345606

31. PE (1-18:0, 2-18:1) diacylglycerol (1-16:0, 2-16:1) acyltransferase, ER membrane, EC 2.3.1.158
   diglyceride (1-16:0, 2-16:1) + phosphatidylethanolamine (1-18:0, 2-18:1) ⇌ triglyceride (1-16:0, 2-16:1, 3-18:1) + 1-acylglycerophosphoethanolamine (18:0)  (endoplasmic reticulum membrane)
   Genes: LRO1 [YNR008W]
   Evidence: PMID 22345606

32. PE (1-18:1, 2-18:1) diacylglycerol (1-16:0, 2-16:1) acyltransferase, ER membrane, EC 2.3.1.158
   diglyceride (1-16:0, 2-16:1) + phosphatidylethanolamine (1-18:1, 2-18:1) ⇌ triglyceride (1-16:0, 2-16:1, 3-18:1) + 1-acylglycerophosphoethanolamine (18:1)  (endoplasmic reticulum membrane)
   Genes: LRO1 [YNR008W]
   Evidence: PMID 22345606

33. PC (1-16:0, 2-18:1) diacylglycerol (1-16:0, 2-16:1) acyltransferase, ER membrane, EC 2.3.1.158
   diglyceride (1-16:0, 2-16:1) + phosphatidylcholine (1-16:0, 2-18:1) ⇌ triglyceride (1-16:0, 2-16:1, 3-18:1) + 1-acylglycerophosphocholine (16:0)  (endoplasmic reticulum membrane)
   Genes: LRO1 [YNR008W]
   Evidence: PMID 22345606

34. PC (1-16:1, 2-18:1) diacylglycerol (1-16:0, 2-16:1) acyltransferase, ER membrane, EC 2.3.1.158
   diglyceride (1-16:0, 2-16:1) + phosphatidylcholine (1-16:1, 2-18:1) ⇌ triglyceride (1-16:0, 2-16:1, 3-18:1) + 1-acylglycerophosphocholine (16:1)  (endoplasmic reticulum membrane)
   Genes: LRO1 [YNR008W]
   Evidence: PMID 22345606

35. PC (1-18:1, 2-18:1) diacylglycerol (1-16:0, 2-16:1) acyltransferase, ER membrane, EC 2.3.1.158
   diglyceride (1-16:0, 2-16:1) + phosphatidylcholine (1-18:1, 2-18:1) ⇌ triglyceride (1-16:0, 2-16:1, 3-18:1) + 1-acylglycerophosphocholine (18:1)  (endoplasmic reticulum membrane)
   Genes: LRO1 [YNR008W]
   Evidence: PMID 22345606

36. PC (1-18:1, 2-18:1) diacylglycerol (1-16:1, 2-16:1) acyltransferase, ER membrane, EC 2.3.1.158
   diglyceride (1-16:1, 2-16:1) + phosphatidylcholine (1-18:1, 2-18:1) ⇌ triglyceride (1-16:1, 2-16:1, 3-18:1) + 1-acylglycerophosphocholine (18:1)  (endoplasmic reticulum membrane)
   Genes: LRO1 [YNR008W]
   Evidence: PMID 22345606

37. PE (1-16:0, 2-18:1) diacylglycerol (1-16:1, 2-16:1) acyltransferase, ER membrane, EC 2.3.1.158
   diglyceride (1-16:1, 2-16:1) + phosphatidylethanolamine (1-16:0, 2-18:1) ⇌ triglyceride (1-16:1, 2-16:1, 3-18:1) + 1-acylglycerophosphoethanolamine (16:0)  (endoplasmic reticulum membrane)
   Genes: LRO1 [YNR008W]
   Evidence: PMID 22345606

38. PE (1-16:1, 2-18:1) diacylglycerol (1-16:1, 2-16:1) acyltransferase, ER membrane, EC 2.3.1.158
   diglyceride (1-16:1, 2-16:1) + phosphatidylethanolamine (1-16:1, 2-18:1) ⇌ triglyceride (1-16:1, 2-16:1, 3-18:1) + 1-acylglycerophosphoethanolamine (16:1)  (endoplasmic reticulum membrane)
   Genes: LRO1 [YNR008W]
   Evidence: PMID 22345606

39. PE (1-18:0, 2-18:1) diacylglycerol (1-16:1, 2-16:1) acyltransferase, ER membrane, EC 2.3.1.158
   diglyceride (1-16:1, 2-16:1) + phosphatidylethanolamine (1-18:0, 2-18:1) ⇌ triglyceride (1-16:1, 2-16:1, 3-18:1) + 1-acylglycerophosphoethanolamine (18:0)  (endoplasmic reticulum membrane)
   Genes: LRO1 [YNR008W]
   Evidence: PMID 22345606

40. PE (1-18:1, 2-18:1) diacylglycerol (1-16:1, 2-16:1) acyltransferase, ER membrane, EC 2.3.1.158
   diglyceride (1-16:1, 2-16:1) + phosphatidylethanolamine (1-18:1, 2-18:1) ⇌ triglyceride (1-16:1, 2-16:1, 3-18:1) + 1-acylglycerophosphoethanolamine (18:1)  (endoplasmic reticulum membrane)
   Genes: LRO1 [YNR008W]
   Evidence: PMID 22345606

41. PC (1-16:0, 2-18:1) diacylglycerol (1-16:1, 2-16:1) acyltransferase, ER membrane, EC 2.3.1.158
   diglyceride (1-16:1, 2-16:1) + phosphatidylcholine (1-16:0, 2-18:1) ⇌ triglyceride (1-16:1, 2-16:1, 3-18:1) + 1-acylglycerophosphocholine (16:0)  (endoplasmic reticulum membrane)
   Genes: LRO1 [YNR008W]
   Evidence: PMID 22345606

42. PC (1-16:1, 2-18:1) diacylglycerol (1-16:1, 2-16:1) acyltransferase, ER membrane, EC 2.3.1.158
   diglyceride (1-16:1, 2-16:1) + phosphatidylcholine (1-16:1, 2-18:1) ⇌ triglyceride (1-16:1, 2-16:1, 3-18:1) + 1-acylglycerophosphocholine (16:1)  (endoplasmic reticulum membrane)
   Genes: LRO1 [YNR008W]
   Evidence: PMID 22345606

43. PC (1-18:0, 2-18:1) diacylglycerol (1-16:1, 2-16:1) acyltransferase, ER membrane, EC 2.3.1.158
   diglyceride (1-16:1, 2-16:1) + phosphatidylcholine (1-18:0, 2-18:1) ⇌ triglyceride (1-16:1, 2-16:1, 3-18:1) + 1-acylglycerophosphocholine (18:0)  (endoplasmic reticulum membrane)
   Genes: LRO1 [YNR008W]
   Evidence: PMID 22345606

44. PC (1-18:0, 2-16:1) diacylglycerol (1-18:0, 2-16:1) acyltransferase, ER membrane, EC 2.3.1.158
   diglyceride (1-18:0, 2-16:1) + phosphatidylcholine (1-18:0, 2-16:1) ⇌ triglyceride (1-18:0, 2-16:1, 3-16:1) + 1-acylglycerophosphocholine (18:0)  (endoplasmic reticulum membrane)
   Genes: LRO1 [YNR008W]
   Evidence: PMID 22345606

45. PE (1-16:0, 2-16:1) diacylglycerol (1-18:0, 2-16:1) acyltransferase, ER membrane, EC 2.3.1.158
   diglyceride (1-18:0, 2-16:1) + phosphatidylethanolamine (1-16:0, 2-16:1) ⇌ triglyceride (1-18:0, 2-16:1, 3-16:1) + 1-acylglycerophosphoethanolamine (16:0)  (endoplasmic reticulum membrane)
   Genes: LRO1 [YNR008W]
   Evidence: PMID 22345606

46. PE (1-16:1, 2-16:1) diacylglycerol (1-18:0, 2-16:1) acyltransferase, ER membrane, EC 2.3.1.158
   diglyceride (1-18:0, 2-16:1) + phosphatidylethanolamine (1-16:1, 2-16:1) ⇌ triglyceride (1-18:0, 2-16:1, 3-16:1) + 1-acylglycerophosphoethanolamine (16:1)  (endoplasmic reticulum membrane)
   Genes: LRO1 [YNR008W]
   Evidence: PMID 22345606

47. PE (1-18:0, 2-16:1) diacylglycerol (1-18:0, 2-16:1) acyltransferase, ER membrane, EC 2.3.1.158
   diglyceride (1-18:0, 2-16:1) + phosphatidylethanolamine (1-18:0, 2-16:1) ⇌ triglyceride (1-18:0, 2-16:1, 3-16:1) + 1-acylglycerophosphoethanolamine (18:0)  (endoplasmic reticulum membrane)
   Genes: LRO1 [YNR008W]
   Evidence: PMID 22345606

48. PE (1-18:1, 2-16:1) diacylglycerol (1-18:0, 2-16:1) acyltransferase, ER membrane, EC 2.3.1.158
   diglyceride (1-18:0, 2-16:1) + phosphatidylethanolamine (1-18:1, 2-16:1) ⇌ triglyceride (1-18:0, 2-16:1, 3-16:1) + 1-acylglycerophosphoethanolamine (18:1)  (endoplasmic reticulum membrane)
   Genes: LRO1 [YNR008W]
   Evidence: PMID 22345606

49. PC (1-16:0, 2-16:1) diacylglycerol (1-18:0, 2-16:1) acyltransferase, ER membrane, EC 2.3.1.158
   diglyceride (1-18:0, 2-16:1) + phosphatidylcholine (1-16:0, 2-16:1) ⇌ triglyceride (1-18:0, 2-16:1, 3-16:1) + 1-acylglycerophosphocholine (16:0)  (endoplasmic reticulum membrane)
   Genes: LRO1 [YNR008W]
   Evidence: PMID 22345606

50. PC (1-16:1, 2-16:1) diacylglycerol (1-18:0, 2-16:1) acyltransferase, ER membrane, EC 2.3.1.158
   diglyceride (1-18:0, 2-16:1) + phosphatidylcholine (1-16:1, 2-16:1) ⇌ triglyceride (1-18:0, 2-16:1, 3-16:1) + 1-acylglycerophosphocholine (16:1)  (endoplasmic reticulum membrane)
   Genes: LRO1 [YNR008W]
   Evidence: PMID 22345606

51. PC (1-18:1, 2-16:1) diacylglycerol (1-18:0, 2-16:1) acyltransferase, ER membrane, EC 2.3.1.158
   diglyceride (1-18:0, 2-16:1) + phosphatidylcholine (1-18:1, 2-16:1) ⇌ triglyceride (1-18:0, 2-16:1, 3-16:1) + 1-acylglycerophosphocholine (18:1)  (endoplasmic reticulum membrane)
   Genes: LRO1 [YNR008W]
   Evidence: PMID 22345606

52. PC (1-18:1, 2-18:1) diacylglycerol (1-18:0, 2-16:1) acyltransferase, ER membrane, EC 2.3.1.158
   diglyceride (1-18:0, 2-16:1) + phosphatidylcholine (1-18:1, 2-18:1) ⇌ triglyceride (1-18:0, 2-16:1, 3-18:1) + 1-acylglycerophosphocholine (18:1)  (endoplasmic reticulum membrane)
   Genes: LRO1 [YNR008W]
   Evidence: PMID 22345606

53. PE (1-16:0, 2-18:1) diacylglycerol (1-18:0, 2-16:1) acyltransferase, ER membrane, EC 2.3.1.158
   diglyceride (1-18:0, 2-16:1) + phosphatidylethanolamine (1-16:0, 2-18:1) ⇌ triglyceride (1-18:0, 2-16:1, 3-18:1) + 1-acylglycerophosphoethanolamine (16:0)  (endoplasmic reticulum membrane)
   Genes: LRO1 [YNR008W]
   Evidence: PMID 22345606

54. PE (1-16:1, 2-18:1) diacylglycerol (1-18:0, 2-16:1) acyltransferase, ER membrane, EC 2.3.1.158
   diglyceride (1-18:0, 2-16:1) + phosphatidylethanolamine (1-16:1, 2-18:1) ⇌ triglyceride (1-18:0, 2-16:1, 3-18:1) + 1-acylglycerophosphoethanolamine (16:1)  (endoplasmic reticulum membrane)
   Genes: LRO1 [YNR008W]
   Evidence: PMID 22345606

55. PE (1-18:0, 2-18:1) diacylglycerol (1-18:0, 2-16:1) acyltransferase, ER membrane, EC 2.3.1.158
   diglyceride (1-18:0, 2-16:1) + phosphatidylethanolamine (1-18:0, 2-18:1) ⇌ triglyceride (1-18:0, 2-16:1, 3-18:1) + 1-acylglycerophosphoethanolamine (18:0)  (endoplasmic reticulum membrane)
   Genes: LRO1 [YNR008W]
   Evidence: PMID 22345606

56. PE (1-18:1, 2-18:1) diacylglycerol (1-18:0, 2-16:1) acyltransferase, ER membrane, EC 2.3.1.158
   diglyceride (1-18:0, 2-16:1) + phosphatidylethanolamine (1-18:1, 2-18:1) ⇌ triglyceride (1-18:0, 2-16:1, 3-18:1) + 1-acylglycerophosphoethanolamine (18:1)  (endoplasmic reticulum membrane)
   Genes: LRO1 [YNR008W]
   Evidence: PMID 22345606

57. PC (1-16:0, 2-18:1) diacylglycerol (1-18:0, 2-16:1) acyltransferase, ER membrane, EC 2.3.1.158
   diglyceride (1-18:0, 2-16:1) + phosphatidylcholine (1-16:0, 2-18:1) ⇌ triglyceride (1-18:0, 2-16:1, 3-18:1) + 1-acylglycerophosphocholine (16:0)  (endoplasmic reticulum membrane)
   Genes: LRO1 [YNR008W]
   Evidence: PMID 22345606

58. PC (1-16:1, 2-18:1) diacylglycerol (1-18:0, 2-16:1) acyltransferase, ER membrane, EC 2.3.1.158
   diglyceride (1-18:0, 2-16:1) + phosphatidylcholine (1-16:1, 2-18:1) ⇌ triglyceride (1-18:0, 2-16:1, 3-18:1) + 1-acylglycerophosphocholine (16:1)  (endoplasmic reticulum membrane)
   Genes: LRO1 [YNR008W]
   Evidence: PMID 22345606

59. PC (1-18:0, 2-18:1) diacylglycerol (1-18:0, 2-16:1) acyltransferase, ER membrane, EC 2.3.1.158
   diglyceride (1-18:0, 2-16:1) + phosphatidylcholine (1-18:0, 2-18:1) ⇌ triglyceride (1-18:0, 2-16:1, 3-18:1) + 1-acylglycerophosphocholine (18:0)  (endoplasmic reticulum membrane)
   Genes: LRO1 [YNR008W]
   Evidence: PMID 22345606

60. PC (1-18:0, 2-16:1) diacylglycerol (1-18:1, 2-16:1) acyltransferase, ER membrane, EC 2.3.1.158
   diglyceride (1-18:1, 2-16:1) + phosphatidylcholine (1-18:0, 2-16:1) ⇌ triglyceride (1-18:1, 2-16:1, 3-16:1) + 1-acylglycerophosphocholine (18:0)  (endoplasmic reticulum membrane)
   Genes: LRO1 [YNR008W]
   Evidence: PMID 22345606

61. PE (1-16:0, 2-16:1) diacylglycerol (1-18:1, 2-16:1) acyltransferase, ER membrane, EC 2.3.1.158
   diglyceride (1-18:1, 2-16:1) + phosphatidylethanolamine (1-16:0, 2-16:1) ⇌ triglyceride (1-18:1, 2-16:1, 3-16:1) + 1-acylglycerophosphoethanolamine (16:0)  (endoplasmic reticulum membrane)
   Genes: LRO1 [YNR008W]
   Evidence: PMID 22345606

62. PE (1-16:1, 2-16:1) diacylglycerol (1-18:1, 2-16:1) acyltransferase, ER membrane, EC 2.3.1.158
   diglyceride (1-18:1, 2-16:1) + phosphatidylethanolamine (1-16:1, 2-16:1) ⇌ triglyceride (1-18:1, 2-16:1, 3-16:1) + 1-acylglycerophosphoethanolamine (16:1)  (endoplasmic reticulum membrane)
   Genes: LRO1 [YNR008W]
   Evidence: PMID 22345606

63. PE (1-18:0, 2-16:1) diacylglycerol (1-18:1, 2-16:1) acyltransferase, ER membrane, EC 2.3.1.158
   diglyceride (1-18:1, 2-16:1) + phosphatidylethanolamine (1-18:0, 2-16:1) ⇌ triglyceride (1-18:1, 2-16:1, 3-16:1) + 1-acylglycerophosphoethanolamine (18:0)  (endoplasmic reticulum membrane)
   Genes: LRO1 [YNR008W]
   Evidence: PMID 22345606

64. PE (1-18:1, 2-16:1) diacylglycerol (1-18:1, 2-16:1) acyltransferase, ER membrane, EC 2.3.1.158
   diglyceride (1-18:1, 2-16:1) + phosphatidylethanolamine (1-18:1, 2-16:1) ⇌ triglyceride (1-18:1, 2-16:1, 3-16:1) + 1-acylglycerophosphoethanolamine (18:1)  (endoplasmic reticulum membrane)
   Genes: LRO1 [YNR008W]
   Evidence: PMID 22345606

65. PC (1-16:0, 2-16:1) diacylglycerol (1-18:1, 2-16:1) acyltransferase, ER membrane, EC 2.3.1.158
   diglyceride (1-18:1, 2-16:1) + phosphatidylcholine (1-16:0, 2-16:1) ⇌ triglyceride (1-18:1, 2-16:1, 3-16:1) + 1-acylglycerophosphocholine (16:0)  (endoplasmic reticulum membrane)
   Genes: LRO1 [YNR008W]
   Evidence: PMID 22345606

66. PC (1-16:1, 2-16:1) diacylglycerol (1-18:1, 2-16:1) acyltransferase, ER membrane, EC 2.3.1.158
   diglyceride (1-18:1, 2-16:1) + phosphatidylcholine (1-16:1, 2-16:1) ⇌ triglyceride (1-18:1, 2-16:1, 3-16:1) + 1-acylglycerophosphocholine (16:1)  (endoplasmic reticulum membrane)
   Genes: LRO1 [YNR008W]
   Evidence: PMID 22345606

67. PC (1-18:1, 2-16:1) diacylglycerol (1-18:1, 2-16:1) acyltransferase, ER membrane, EC 2.3.1.158
   diglyceride (1-18:1, 2-16:1) + phosphatidylcholine (1-18:1, 2-16:1) ⇌ triglyceride (1-18:1, 2-16:1, 3-16:1) + 1-acylglycerophosphocholine (18:1)  (endoplasmic reticulum membrane)
   Genes: LRO1 [YNR008W]
   Evidence: PMID 22345606

68. PC (1-18:1, 2-18:1) diacylglycerol (1-18:1, 2-16:1) acyltransferase, ER membrane, EC 2.3.1.158
   diglyceride (1-18:1, 2-16:1) + phosphatidylcholine (1-18:1, 2-18:1) ⇌ triglyceride (1-18:1, 2-16:1, 3-18:1) + 1-acylglycerophosphocholine (18:1)  (endoplasmic reticulum membrane)
   Genes: LRO1 [YNR008W]
   Evidence: PMID 22345606

69. PE (1-16:0, 2-18:1) diacylglycerol (1-18:1, 2-16:1) acyltransferase, ER membrane, EC 2.3.1.158
   diglyceride (1-18:1, 2-16:1) + phosphatidylethanolamine (1-16:0, 2-18:1) ⇌ triglyceride (1-18:1, 2-16:1, 3-18:1) + 1-acylglycerophosphoethanolamine (16:0)  (endoplasmic reticulum membrane)
   Genes: LRO1 [YNR008W]
   Evidence: PMID 22345606

70. PE (1-16:1, 2-18:1) diacylglycerol (1-18:1, 2-16:1) acyltransferase, ER membrane, EC 2.3.1.158
   diglyceride (1-18:1, 2-16:1) + phosphatidylethanolamine (1-16:1, 2-18:1) ⇌ triglyceride (1-18:1, 2-16:1, 3-18:1) + 1-acylglycerophosphoethanolamine (16:1)  (endoplasmic reticulum membrane)
   Genes: LRO1 [YNR008W]
   Evidence: PMID 22345606

71. PE (1-18:0, 2-18:1) diacylglycerol (1-18:1, 2-16:1) acyltransferase, ER membrane, EC 2.3.1.158
   diglyceride (1-18:1, 2-16:1) + phosphatidylethanolamine (1-18:0, 2-18:1) ⇌ triglyceride (1-18:1, 2-16:1, 3-18:1) + 1-acylglycerophosphoethanolamine (18:0)  (endoplasmic reticulum membrane)
   Genes: LRO1 [YNR008W]
   Evidence: PMID 22345606

72. PE (1-18:1, 2-18:1) diacylglycerol (1-18:1, 2-16:1) acyltransferase, ER membrane, EC 2.3.1.158
   diglyceride (1-18:1, 2-16:1) + phosphatidylethanolamine (1-18:1, 2-18:1) ⇌ triglyceride (1-18:1, 2-16:1, 3-18:1) + 1-acylglycerophosphoethanolamine (18:1)  (endoplasmic reticulum membrane)
   Genes: LRO1 [YNR008W]
   Evidence: PMID 22345606

73. PC (1-16:0, 2-18:1) diacylglycerol (1-18:1, 2-16:1) acyltransferase, ER membrane, EC 2.3.1.158
   diglyceride (1-18:1, 2-16:1) + phosphatidylcholine (1-16:0, 2-18:1) ⇌ triglyceride (1-18:1, 2-16:1, 3-18:1) + 1-acylglycerophosphocholine (16:0)  (endoplasmic reticulum membrane)
   Genes: LRO1 [YNR008W]
   Evidence: PMID 22345606

74. PC (1-16:1, 2-18:1) diacylglycerol (1-18:1, 2-16:1) acyltransferase, ER membrane, EC 2.3.1.158
   diglyceride (1-18:1, 2-16:1) + phosphatidylcholine (1-16:1, 2-18:1) ⇌ triglyceride (1-18:1, 2-16:1, 3-18:1) + 1-acylglycerophosphocholine (16:1)  (endoplasmic reticulum membrane)
   Genes: LRO1 [YNR008W]
   Evidence: PMID 22345606

75. PC (1-18:0, 2-18:1) diacylglycerol (1-18:1, 2-16:1) acyltransferase, ER membrane, EC 2.3.1.158
   diglyceride (1-18:1, 2-16:1) + phosphatidylcholine (1-18:0, 2-18:1) ⇌ triglyceride (1-18:1, 2-16:1, 3-18:1) + 1-acylglycerophosphocholine (18:0)  (endoplasmic reticulum membrane)
   Genes: LRO1 [YNR008W]
   Evidence: PMID 22345606

76. PC (1-18:0, 2-16:1) diacylglycerol (1-16:0, 2-18:1) acyltransferase, ER membrane, EC 2.3.1.158
   diglyceride (1-16:0, 2-18:1) + phosphatidylcholine (1-18:0, 2-16:1) ⇌ triglyceride (1-16:0, 2-18:1, 3-16:1) + 1-acylglycerophosphocholine (18:0)  (endoplasmic reticulum membrane)
   Genes: LRO1 [YNR008W]
   Evidence: PMID 22345606

77. PE (1-16:0, 2-16:1) diacylglycerol (1-16:0, 2-18:1) acyltransferase, ER membrane, EC 2.3.1.158
   diglyceride (1-16:0, 2-18:1) + phosphatidylethanolamine (1-16:0, 2-16:1) ⇌ triglyceride (1-16:0, 2-18:1, 3-16:1) + 1-acylglycerophosphoethanolamine (16:0)  (endoplasmic reticulum membrane)
   Genes: LRO1 [YNR008W]
   Evidence: PMID 22345606

78. PE (1-16:1, 2-16:1) diacylglycerol (1-16:0, 2-18:1) acyltransferase, ER membrane, EC 2.3.1.158
   diglyceride (1-16:0, 2-18:1) + phosphatidylethanolamine (1-16:1, 2-16:1) ⇌ triglyceride (1-16:0, 2-18:1, 3-16:1) + 1-acylglycerophosphoethanolamine (16:1)  (endoplasmic reticulum membrane)
   Genes: LRO1 [YNR008W]
   Evidence: PMID 22345606

79. PE (1-18:0, 2-16:1) diacylglycerol (1-16:0, 2-18:1) acyltransferase, ER membrane, EC 2.3.1.158
   diglyceride (1-16:0, 2-18:1) + phosphatidylethanolamine (1-18:0, 2-16:1) ⇌ triglyceride (1-16:0, 2-18:1, 3-16:1) + 1-acylglycerophosphoethanolamine (18:0)  (endoplasmic reticulum membrane)
   Genes: LRO1 [YNR008W]
   Evidence: PMID 22345606

80. PE (1-18:1, 2-16:1) diacylglycerol (1-16:0, 2-18:1) acyltransferase, ER membrane, EC 2.3.1.158
   diglyceride (1-16:0, 2-18:1) + phosphatidylethanolamine (1-18:1, 2-16:1) ⇌ triglyceride (1-16:0, 2-18:1, 3-16:1) + 1-acylglycerophosphoethanolamine (18:1)  (endoplasmic reticulum membrane)
   Genes: LRO1 [YNR008W]
   Evidence: PMID 22345606

81. PC (1-16:0, 2-16:1) diacylglycerol (1-16:0, 2-18:1) acyltransferase, ER membrane, EC 2.3.1.158
   diglyceride (1-16:0, 2-18:1) + phosphatidylcholine (1-16:0, 2-16:1) ⇌ triglyceride (1-16:0, 2-18:1, 3-16:1) + 1-acylglycerophosphocholine (16:0)  (endoplasmic reticulum membrane)
   Genes: LRO1 [YNR008W]
   Evidence: PMID 22345606

82. PC (1-16:1, 2-16:1) diacylglycerol (1-16:0, 2-18:1) acyltransferase, ER membrane, EC 2.3.1.158
   diglyceride (1-16:0, 2-18:1) + phosphatidylcholine (1-16:1, 2-16:1) ⇌ triglyceride (1-16:0, 2-18:1, 3-16:1) + 1-acylglycerophosphocholine (16:1)  (endoplasmic reticulum membrane)
   Genes: LRO1 [YNR008W]
   Evidence: PMID 22345606

83. PC (1-18:1, 2-16:1) diacylglycerol (1-16:0, 2-18:1) acyltransferase, ER membrane, EC 2.3.1.158
   diglyceride (1-16:0, 2-18:1) + phosphatidylcholine (1-18:1, 2-16:1) ⇌ triglyceride (1-16:0, 2-18:1, 3-16:1) + 1-acylglycerophosphocholine (18:1)  (endoplasmic reticulum membrane)
   Genes: LRO1 [YNR008W]
   Evidence: PMID 22345606

84. PC (1-18:1, 2-18:1) diacylglycerol (1-16:0, 2-18:1) acyltransferase, ER membrane, EC 2.3.1.158
   diglyceride (1-16:0, 2-18:1) + phosphatidylcholine (1-18:1, 2-18:1) ⇌ triglyceride (1-16:0, 2-18:1, 3-18:1) + 1-acylglycerophosphocholine (18:1)  (endoplasmic reticulum membrane)
   Genes: LRO1 [YNR008W]
   Evidence: PMID 22345606

85. PE (1-16:0, 2-18:1) diacylglycerol (1-16:0, 2-18:1) acyltransferase, ER membrane, EC 2.3.1.158
   diglyceride (1-16:0, 2-18:1) + phosphatidylethanolamine (1-16:0, 2-18:1) ⇌ triglyceride (1-16:0, 2-18:1, 3-18:1) + 1-acylglycerophosphoethanolamine (16:0)  (endoplasmic reticulum membrane)
   Genes: LRO1 [YNR008W]
   Evidence: PMID 22345606

86. PE (1-16:1, 2-18:1) diacylglycerol (1-16:0, 2-18:1) acyltransferase, ER membrane, EC 2.3.1.158
   diglyceride (1-16:0, 2-18:1) + phosphatidylethanolamine (1-16:1, 2-18:1) ⇌ triglyceride (1-16:0, 2-18:1, 3-18:1) + 1-acylglycerophosphoethanolamine (16:1)  (endoplasmic reticulum membrane)
   Genes: LRO1 [YNR008W]
   Evidence: PMID 22345606

87. PE (1-18:0, 2-18:1) diacylglycerol (1-16:0, 2-18:1) acyltransferase, ER membrane, EC 2.3.1.158
   diglyceride (1-16:0, 2-18:1) + phosphatidylethanolamine (1-18:0, 2-18:1) ⇌ triglyceride (1-16:0, 2-18:1, 3-18:1) + 1-acylglycerophosphoethanolamine (18:0)  (endoplasmic reticulum membrane)
   Genes: LRO1 [YNR008W]
   Evidence: PMID 22345606

88. PE (1-18:1, 2-18:1) diacylglycerol (1-16:0, 2-18:1) acyltransferase, ER membrane, EC 2.3.1.158
   diglyceride (1-16:0, 2-18:1) + phosphatidylethanolamine (1-18:1, 2-18:1) ⇌ triglyceride (1-16:0, 2-18:1, 3-18:1) + 1-acylglycerophosphoethanolamine (18:1)  (endoplasmic reticulum membrane)
   Genes: LRO1 [YNR008W]
   Evidence: PMID 22345606

89. PC (1-16:0, 2-18:1) diacylglycerol (1-16:0, 2-18:1) acyltransferase, ER membrane, EC 2.3.1.158
   diglyceride (1-16:0, 2-18:1) + phosphatidylcholine (1-16:0, 2-18:1) ⇌ triglyceride (1-16:0, 2-18:1, 3-18:1) + 1-acylglycerophosphocholine (16:0)  (endoplasmic reticulum membrane)
   Genes: LRO1 [YNR008W]
   Evidence: PMID 22345606

90. PC (1-16:1, 2-18:1) diacylglycerol (1-16:0, 2-18:1) acyltransferase, ER membrane, EC 2.3.1.158
   diglyceride (1-16:0, 2-18:1) + phosphatidylcholine (1-16:1, 2-18:1) ⇌ triglyceride (1-16:0, 2-18:1, 3-18:1) + 1-acylglycerophosphocholine (16:1)  (endoplasmic reticulum membrane)
   Genes: LRO1 [YNR008W]
   Evidence: PMID 22345606

91. PC (1-18:0, 2-18:1) diacylglycerol (1-16:0, 2-18:1) acyltransferase, ER membrane, EC 2.3.1.158
   diglyceride (1-16:0, 2-18:1) + phosphatidylcholine (1-18:0, 2-18:1) ⇌ triglyceride (1-16:0, 2-18:1, 3-18:1) + 1-acylglycerophosphocholine (18:0)  (endoplasmic reticulum membrane)
   Genes: LRO1 [YNR008W]
   Evidence: PMID 22345606

92. PC (1-18:0, 2-16:1) diacylglycerol (1-16:1, 2-18:1) acyltransferase, ER membrane, EC 2.3.1.158
   diglyceride (1-16:1, 2-18:1) + phosphatidylcholine (1-18:0, 2-16:1) ⇌ triglyceride (1-16:1, 2-18:1, 3-16:1) + 1-acylglycerophosphocholine (18:0)  (endoplasmic reticulum membrane)
   Genes: LRO1 [YNR008W]
   Evidence: PMID 22345606

93. PE (1-16:0, 2-16:1) diacylglycerol (1-16:1, 2-18:1) acyltransferase, ER membrane, EC 2.3.1.158
   diglyceride (1-16:1, 2-18:1) + phosphatidylethanolamine (1-16:0, 2-16:1) ⇌ triglyceride (1-16:1, 2-18:1, 3-16:1) + 1-acylglycerophosphoethanolamine (16:0)  (endoplasmic reticulum membrane)
   Genes: LRO1 [YNR008W]
   Evidence: PMID 22345606

94. PE (1-16:1, 2-16:1) diacylglycerol (1-16:1, 2-18:1) acyltransferase, ER membrane, EC 2.3.1.158
   diglyceride (1-16:1, 2-18:1) + phosphatidylethanolamine (1-16:1, 2-16:1) ⇌ triglyceride (1-16:1, 2-18:1, 3-16:1) + 1-acylglycerophosphoethanolamine (16:1)  (endoplasmic reticulum membrane)
   Genes: LRO1 [YNR008W]
   Evidence: PMID 22345606

95. PE (1-18:0, 2-16:1) diacylglycerol (1-16:1, 2-18:1) acyltransferase, ER membrane, EC 2.3.1.158
   diglyceride (1-16:1, 2-18:1) + phosphatidylethanolamine (1-18:0, 2-16:1) ⇌ triglyceride (1-16:1, 2-18:1, 3-16:1) + 1-acylglycerophosphoethanolamine (18:0)  (endoplasmic reticulum membrane)
   Genes: LRO1 [YNR008W]
   Evidence: PMID 22345606

96. PE (1-18:1, 2-16:1) diacylglycerol (1-16:1, 2-18:1) acyltransferase, ER membrane, EC 2.3.1.158
   diglyceride (1-16:1, 2-18:1) + phosphatidylethanolamine (1-18:1, 2-16:1) ⇌ triglyceride (1-16:1, 2-18:1, 3-16:1) + 1-acylglycerophosphoethanolamine (18:1)  (endoplasmic reticulum membrane)
   Genes: LRO1 [YNR008W]
   Evidence: PMID 22345606

97. PC (1-16:0, 2-16:1) diacylglycerol (1-16:1, 2-18:1) acyltransferase, ER membrane, EC 2.3.1.158
   diglyceride (1-16:1, 2-18:1) + phosphatidylcholine (1-16:0, 2-16:1) ⇌ triglyceride (1-16:1, 2-18:1, 3-16:1) + 1-acylglycerophosphocholine (16:0)  (endoplasmic reticulum membrane)
   Genes: LRO1 [YNR008W]
   Evidence: PMID 22345606

98. PC (1-16:1, 2-16:1) diacylglycerol (1-16:1, 2-18:1) acyltransferase, ER membrane, EC 2.3.1.158
   diglyceride (1-16:1, 2-18:1) + phosphatidylcholine (1-16:1, 2-16:1) ⇌ triglyceride (1-16:1, 2-18:1, 3-16:1) + 1-acylglycerophosphocholine (16:1)  (endoplasmic reticulum membrane)
   Genes: LRO1 [YNR008W]
   Evidence: PMID 22345606

99. PC (1-18:1, 2-16:1) diacylglycerol (1-16:1, 2-18:1) acyltransferase, ER membrane, EC 2.3.1.158
   diglyceride (1-16:1, 2-18:1) + phosphatidylcholine (1-18:1, 2-16:1) ⇌ triglyceride (1-16:1, 2-18:1, 3-16:1) + 1-acylglycerophosphocholine (18:1)  (endoplasmic reticulum membrane)
   Genes: LRO1 [YNR008W]
   Evidence: PMID 22345606

100. PC (1-18:1, 2-18:1) diacylglycerol (1-16:1, 2-18:1) acyltransferase, ER membrane, EC 2.3.1.158
   diglyceride (1-16:1, 2-18:1) + phosphatidylcholine (1-18:1, 2-18:1) ⇌ triglyceride (1-16:1, 2-18:1, 3-18:1) + 1-acylglycerophosphocholine (18:1)  (endoplasmic reticulum membrane)
   Genes: LRO1 [YNR008W]
   Evidence: PMID 22345606

101. PE (1-16:0, 2-18:1) diacylglycerol (1-16:1, 2-18:1) acyltransferase, ER membrane, EC 2.3.1.158
   diglyceride (1-16:1, 2-18:1) + phosphatidylethanolamine (1-16:0, 2-18:1) ⇌ triglyceride (1-16:1, 2-18:1, 3-18:1) + 1-acylglycerophosphoethanolamine (16:0)  (endoplasmic reticulum membrane)
   Genes: LRO1 [YNR008W]
   Evidence: PMID 22345606

102. PE (1-16:1, 2-18:1) diacylglycerol (1-16:1, 2-18:1) acyltransferase, ER membrane, EC 2.3.1.158
   diglyceride (1-16:1, 2-18:1) + phosphatidylethanolamine (1-16:1, 2-18:1) ⇌ triglyceride (1-16:1, 2-18:1, 3-18:1) + 1-acylglycerophosphoethanolamine (16:1)  (endoplasmic reticulum membrane)
   Genes: LRO1 [YNR008W]
   Evidence: PMID 22345606

103. PE (1-18:0, 2-18:1) diacylglycerol (1-16:1, 2-18:1) acyltransferase, ER membrane, EC 2.3.1.158
   diglyceride (1-16:1, 2-18:1) + phosphatidylethanolamine (1-18:0, 2-18:1) ⇌ triglyceride (1-16:1, 2-18:1, 3-18:1) + 1-acylglycerophosphoethanolamine (18:0)  (endoplasmic reticulum membrane)
   Genes: LRO1 [YNR008W]
   Evidence: PMID 22345606

104. PE (1-18:1, 2-18:1) diacylglycerol (1-16:1, 2-18:1) acyltransferase, ER membrane, EC 2.3.1.158
   diglyceride (1-16:1, 2-18:1) + phosphatidylethanolamine (1-18:1, 2-18:1) ⇌ triglyceride (1-16:1, 2-18:1, 3-18:1) + 1-acylglycerophosphoethanolamine (18:1)  (endoplasmic reticulum membrane)
   Genes: LRO1 [YNR008W]
   Evidence: PMID 22345606

105. PC (1-16:0, 2-18:1) diacylglycerol (1-16:1, 2-18:1) acyltransferase, ER membrane, EC 2.3.1.158
   diglyceride (1-16:1, 2-18:1) + phosphatidylcholine (1-16:0, 2-18:1) ⇌ triglyceride (1-16:1, 2-18:1, 3-18:1) + 1-acylglycerophosphocholine (16:0)  (endoplasmic reticulum membrane)
   Genes: LRO1 [YNR008W]
   Evidence: PMID 22345606

106. PC (1-16:1, 2-18:1) diacylglycerol (1-16:1, 2-18:1) acyltransferase, ER membrane, EC 2.3.1.158
   diglyceride (1-16:1, 2-18:1) + phosphatidylcholine (1-16:1, 2-18:1) ⇌ triglyceride (1-16:1, 2-18:1, 3-18:1) + 1-acylglycerophosphocholine (16:1)  (endoplasmic reticulum membrane)
   Genes: LRO1 [YNR008W]
   Evidence: PMID 22345606

107. PC (1-18:0, 2-18:1) diacylglycerol (1-16:1, 2-18:1) acyltransferase, ER membrane, EC 2.3.1.158
   diglyceride (1-16:1, 2-18:1) + phosphatidylcholine (1-18:0, 2-18:1) ⇌ triglyceride (1-16:1, 2-18:1, 3-18:1) + 1-acylglycerophosphocholine (18:0)  (endoplasmic reticulum membrane)
   Genes: LRO1 [YNR008W]
   Evidence: PMID 22345606

108. PC (1-18:0, 2-16:1) diacylglycerol (1-18:0, 2-18:1) acyltransferase, ER membrane, EC 2.3.1.158
   diglyceride (1-18:0, 2-18:1) + phosphatidylcholine (1-18:0, 2-16:1) ⇌ triglyceride (1-18:0, 2-18:1, 3-16:1) + 1-acylglycerophosphocholine (18:0)  (endoplasmic reticulum membrane)
   Genes: LRO1 [YNR008W]
   Evidence: PMID 22345606

109. PE (1-16:0, 2-16:1) diacylglycerol (1-18:0, 2-18:1) acyltransferase, ER membrane, EC 2.3.1.158
   diglyceride (1-18:0, 2-18:1) + phosphatidylethanolamine (1-16:0, 2-16:1) ⇌ triglyceride (1-18:0, 2-18:1, 3-16:1) + 1-acylglycerophosphoethanolamine (16:0)  (endoplasmic reticulum membrane)
   Genes: LRO1 [YNR008W]
   Evidence: PMID 22345606

110. PE (1-16:1, 2-16:1) diacylglycerol (1-18:0, 2-18:1) acyltransferase, ER membrane, EC 2.3.1.158
   diglyceride (1-18:0, 2-18:1) + phosphatidylethanolamine (1-16:1, 2-16:1) ⇌ triglyceride (1-18:0, 2-18:1, 3-16:1) + 1-acylglycerophosphoethanolamine (16:1)  (endoplasmic reticulum membrane)
   Genes: LRO1 [YNR008W]
   Evidence: PMID 22345606

111. PE (1-18:0, 2-16:1) diacylglycerol (1-18:0, 2-18:1) acyltransferase, ER membrane, EC 2.3.1.158
   diglyceride (1-18:0, 2-18:1) + phosphatidylethanolamine (1-18:0, 2-16:1) ⇌ triglyceride (1-18:0, 2-18:1, 3-16:1) + 1-acylglycerophosphoethanolamine (18:0)  (endoplasmic reticulum membrane)
   Genes: LRO1 [YNR008W]
   Evidence: PMID 22345606

112. PE (1-18:1, 2-16:1) diacylglycerol (1-18:0, 2-18:1) acyltransferase, ER membrane, EC 2.3.1.158
   diglyceride (1-18:0, 2-18:1) + phosphatidylethanolamine (1-18:1, 2-16:1) ⇌ triglyceride (1-18:0, 2-18:1, 3-16:1) + 1-acylglycerophosphoethanolamine (18:1)  (endoplasmic reticulum membrane)
   Genes: LRO1 [YNR008W]
   Evidence: PMID 22345606

113. PC (1-16:0, 2-16:1) diacylglycerol (1-18:0, 2-18:1) acyltransferase, ER membrane, EC 2.3.1.158
   diglyceride (1-18:0, 2-18:1) + phosphatidylcholine (1-16:0, 2-16:1) ⇌ triglyceride (1-18:0, 2-18:1, 3-16:1) + 1-acylglycerophosphocholine (16:0)  (endoplasmic reticulum membrane)
   Genes: LRO1 [YNR008W]
   Evidence: PMID 22345606

114. PC (1-16:1, 2-16:1) diacylglycerol (1-18:0, 2-18:1) acyltransferase, ER membrane, EC 2.3.1.158
   diglyceride (1-18:0, 2-18:1) + phosphatidylcholine (1-16:1, 2-16:1) ⇌ triglyceride (1-18:0, 2-18:1, 3-16:1) + 1-acylglycerophosphocholine (16:1)  (endoplasmic reticulum membrane)
   Genes: LRO1 [YNR008W]
   Evidence: PMID 22345606

Subsystem: Glycerolipid metabolism